AGORA2 Actinomyces sp ICM39: genome-scale metabolic model of Actinomyces sp ICM39 (version 2.01)
AGORA2 reconstructs the metabolism of human-associated microbes: drafts from KBase/ModelSEED refined with the DEMETER pipeline (Heinken et al. 2023, PMID 36658342).

The model has 923 reactions, 861 metabolites and 513 genes. Metabolites by compartment: cytosol 752, extracellular space 109.

Subsystems (reactions, genes):
- Glycerophospholipid metabolism: 122, 17
- Exchange/demand reaction: 120, 101
- Transport, extracellular: 117, 60
- Fatty acid synthesis: 60, 6
- Nucleotide interconversion: 47, 26
- Cell wall biosynthesis: 35, 16
- Glycolysis/gluconeogenesis: 25, 20
- Valine, leucine, and isoleucine metabolism: 24, 12
- Ubiquinone and other terpenoid-quinone biosynthesis: 19, 5
- Folate metabolism: 18, 10
- Peptide metabolism: 18, 5
- Methionine and cysteine metabolism: 17, 12
- Pentose phosphate pathway: 17, 13
- Starch and sucrose metabolism: 16, 6
- Terpenoid backbone biosynthesis: 15, 7
- Pyruvate metabolism: 14, 15
- Citric acid cycle: 13, 7
- Glycine, serine, alanine, and threonine metabolism: 13, 13
- Aminosugar metabolism: 12, 12
- Reactions with no subsystem: 12, 30
- Purine synthesis: 11, 12
- NAD metabolism: 11, 10
- CoA synthesis: 10, 8
- Phenylalanine metabolism: 10, 10
- Purine catabolism: 9, 12
- Arginine and proline metabolism: 9, 6
- Vitamin B12 metabolism: 9, 0
- Heme synthesis: 9, 9
- Pyrimidine catabolism: 9, 5
- Tryptophan metabolism: 8, 6
- Pyrimidine synthesis: 8, 11
- Alanine and aspartate metabolism: 6, 5
- Fructose and mannose metabolism: 6, 7
- Glutamate metabolism: 6, 7
- Lysine metabolism: 5, 4
- Vitamin B2 metabolism: 5, 7
- Vitamin B6 metabolism: 4, 5
- Propanoate metabolism: 4, 10
- Pentose and glucuronate interconversions: 4, 5
- Nucleotide salvage pathway: 4, 5
- Galactose metabolism: 4, 6
- Urea cycle: 3, 2
- Cholesterol metabolism: 3, 2
- Tyrosine metabolism: 3, 3
- Thiamine metabolism: 3, 3
- Butanoate metabolism: 2, 2
- Glutathione metabolism: 2, 5
- Benzoate degradation: 2, 2
- Nucleotide sugar metabolism: 2, 2
- tRNA Charging: 2, 2
- Histidine metabolism: 2, 2
- ROS detoxification: 2, 2
- Beta-alanine metabolism: 1, 1
- Biotin metabolism: 1, 1
- Tetrahydrobiopterin metabolism: 1, 1
- Squalene and cholesterol synthesis: 1, 1
- Glyoxylate and dicarboxylate metabolism: 1, 1
- Oxidative phosphorylation: 1, 1
- Lipoate metabolism: 1, 1
- Plant polysaccharide degradation: 1, 1
- Lipopolysaccharide biosynthesis: 1, 1
- Others: 1, 1
- Sulfur metabolism: 1, 1
- Unassigned: 1, 1